One subsystem of AGORA2 Escherichia coli KTE58, a genome-scale metabolic model of Escherichia coli KTE58, version 2.01: 18 reactions and 29 genes.

1. 5-Hydroxy-L-Tryptophan Decarboxy-Lyase, EC 4.1.1.28
   5-hydroxy-L-tryptophan + H+ → CO2 + Serotonin  (cytosol)
   Genes: A1SO_RS00820 or WP_001005584.1
   MetaNetX MNXR95078

2. 5-Hydroxykynurenamine Decarboxy-Lyase, EC 4.1.1.28
   5-hydroxykynurenine + H+ → 5-Hydroxykynurenamine + CO2  (cytosol)
   Genes: A1SO_RS00820 or WP_001005584.1
   MetaNetX MNXR279

3. Acetyl Coenzyme A C-Acetyltransferase, EC 2.3.1.9
   2 Acetyl-CoA ⇌ Acetoacetyl-CoA + CoA  (cytosol)
   Genes: (A1SO_RS09585 or A1SO_RS01375 or WP_000531977.1 or WP_000438747.1) or (A1SO_RS10140 or A1SO_RS01375 or A1SO_RS07050 or WP_000786536.1 or WP_000656017.1 or A1SO_RS09585)
   Rhea 21039; KEGG R00238; MetaNetX MNXR95194

4. anthranilate synthase, EC 4.1.3.27
   chorismate + L-glutamine → anthranilate + L-glutamate + H+ + Pyruvate  (cytosol)
   Genes: 1182665.3.2065_1.peg or 1182665.3.2719_1.peg
   MetaNetX MNXR32743

5. anthranilate phosphoribosyltransferase, EC 2.4.2.18
   anthranilate + 5-Phospho-alpha-D-ribose 1-diphosphate → Diphosphate + N-(5-Phospho-D-ribosyl)anthranilate  (cytosol)
   Genes: 1182665.3.2064_5.peg
   MetaNetX MNXR68365

6. phosphoribosylanthranilate isomerase, EC 5.3.1.24
   N-(5-Phospho-D-ribosyl)anthranilate ⇌ 1-(2-Carboxyphenylamino)-1-deoxy-D-ribulose 5-phosphate  (cytosol)
   Genes: 1182665.3.2063_9_6.peg
   MetaNetX MNXR4422

7. indole-3-glycerol-phosphate synthase, EC 4.1.1.48
   1-(2-Carboxyphenylamino)-1-deoxy-D-ribulose 5-phosphate + H+ → C-(3-Indolyl)-glycerol 3-phosphate + CO2 + H2O  (cytosol)
   Genes: 1182665.3.2063_9_6.peg
   MetaNetX MNXR3091

8. tryptophan synthase (indoleglycerol phosphate), EC 4.2.1.20
   C-(3-Indolyl)-glycerol 3-phosphate + L-serine → Glyceraldehyde 3-phosphate + H2O + L-tryptophan  (cytosol)
   Genes: 1182665.3.2061_10.peg or 1182665.3.2062_11.peg
   MetaNetX MNXR7565

9. (1S,2R)-1-C-(indol-3-yl)glycerol 3-phosphate, EC 4.2.1.20
   C-(3-Indolyl)-glycerol 3-phosphate ⇌ Glyceraldehyde 3-phosphate + Indole  (cytosol)
   Genes: (A1SO_RS14700 and A1SO_RS14705) or A1SO_RS19280
   MetaNetX MNXR9546

10. tryptophan synthase (indole), EC 4.2.1.122, 4.2.1.20
   Indole + L-serine → H2O + L-tryptophan  (cytosol)
   Genes: (A1SO_RS14705 and A1SO_RS14700) or A1SO_RS19280

11. L-Tryptophan Decarboxy-Lyase, EC 4.1.1.28
   H+ + L-tryptophan → CO2 + Tryptamine  (cytosol)
   Genes: A1SO_RS00820 or WP_001005584.1
   Rhea 30342; KEGG R00685; MetaNetX MNXR101250

12. Tryptophan 2-monooxygenase, EC 1.13.12.3
   O2 + L-tryptophan → CO2 + H2O + Indole-3-acetamide  (cytosol)
   MetaNetX MNXR7538

13. Tryptophanase (L-tryptophan) irreversible
   H2O + L-tryptophan → Indole + Ammonium + Pyruvate  (cytosol)

14. anthranilate synthase 2, EC 4.1.3.27
   chorismate + Ammonium → anthranilate + H2O + H+ + Pyruvate  (cytosol)
   Genes: (A1SO_RS14690 and A1SO_RS14685) or (A1SO_RS19390 or WP_000052170.1)
   MetaNetX MNXR81688

15. 5-(2-Formylethyl)-4,6-dihydroxypicolinate: NADP+ Oxidoreductase
   5-(beta-Formylethyl)-4,6-dihydroxypicolinate + H2O + NADP+ ⇌ 5-(beta-Carboxyethyl)-4,6-dihydroxypicolinate + 2 H+ + NADPH  (cytosol)
   Genes: WP_000799949.1 or A1SO_RS03850 or WP_001289178.1

16. 5-(2-Formylethyl)-4,6-dihydroxypicolinate: NAD+ Oxidoreductase
   5-(beta-Formylethyl)-4,6-dihydroxypicolinate + H2O + NAD+ ⇌ 5-(beta-Carboxyethyl)-4,6-dihydroxypicolinate + 2 H+ + NADH  (cytosol)
   Genes: WP_001289178.1 or A1SO_RS03850 or WP_000799949.1

17. Catalase, EC 1.11.1.6
   2 3-hydroxyanthranilate + 4 O2 → Cinnavalininate + 2 Hydrogen peroxide + 4 H+ + 2 superoxide  (cytosol)
   Genes: A1SO_RS12910 or A1SO_RS00885
   KEGG R02670

18. Picolinic Acid Decarboxylase, EC 4.1.1.45
   cis,cis-2-amino-3-(3-oxoprop-1-enyl)but-2-enedioate + H+ → 2-aminomuconate 6-semialdehyde(1-) + CO2  (cytosol)
   Genes: WP_001309803.1
   Rhea 16560; KEGG R04323; MetaNetX MNXR102410

Genes: A1SO_RS00820, WP_001005584.1, A1SO_RS09585, A1SO_RS01375, WP_000531977.1, WP_000438747.1, A1SO_RS10140, A1SO_RS07050, WP_000786536.1, WP_000656017.1, 1182665.3.2064_5.peg, 1182665.3.2065_1.peg, 1182665.3.2719_1.peg, A1SO_RS14690, A1SO_RS14685, A1SO_RS19390, WP_000052170.1, WP_000799949.1, A1SO_RS03850, WP_001289178.1, A1SO_RS12910, A1SO_RS00885, 1182665.3.2063_9_6.peg, WP_001309803.1, 1182665.3.2061_10.peg, 1182665.3.2062_11.peg, A1SO_RS14705, A1SO_RS14700, A1SO_RS19280

Subsystem: Tryptophan metabolism